One subsystem of Model Exported from COBRA Toolbox (HaijiaoShi/BIM), a genome-scale metabolic model of an organism or community that the file does not name: 4 reactions and 2 genes.
The model file names no subsystems; reactions are grouped by the subsystem or pathway that their identifiers have in BiGG, VMH, KEGG or MetaCyc, so a group may be only a fragment of its pathway.

reaction | equation | compartment | EC | gene rule | PMID
GTP:alpha-D-mannose-1-phosphate guanylyltransferase | GTP + H+ + D-Mannose-1-phosphate → GDP-mannose + Pyrophosphate | cytosol | 2.7.7.13 | RTMO02039 | -
Transport of L-rhamnose passively | H+ [extracellular space] + L-rhamnose [extracellular space] → H+ [cytosol] + L-rhamnose [cytosol] | several | - | RTMO06022 | -
R-nitrile:glutathione R-transferase | Nitrile; + Reduced glutathione → R-S-Glutathione + Cyanide | cytosol | - | - | -
R-nitrile:glutathione R-transferase (reversible) | R-S-Glutathione + Cyanide → Nitrile; + Reduced glutathione | cytosol | - | - | -

Genes: RTMO02039, RTMO06022

Subsystem: Fructose and mannose metabolism